# Cardiolipin Biosynthesis CL(16:1(9Z)/16:0/20:4(5Z,8Z,11Z,14Z)/16:1(9Z)) (SMP0068961, PW069974)

Organism: Mus musculus
Category: Metabolic

## Steps
1. NADH + Dihydroxyacetone phosphate + Hydrogen Ion => NAD + Glycerol 3-phosphate; enzyme: Glycerol-3-phosphate dehydrogenase [NAD(+)], cytoplasmic (Gpd1)
2. Palmitoleyl-CoA + Glycerol 3-phosphate => Coenzyme A + LPA(16:1(9Z)/0:0); enzyme: Glycerol-3-phosphate acyltransferase 1, mitochondrial (Gpam)
3. LPA(16:1(9Z)/0:0) + Palmityl-CoA => Coenzyme A + PA(16:1(9Z)/16:0); enzyme: 1-acyl-sn-glycerol-3-phosphate acyltransferase epsilon (Agpat5)
4. Transport: PA(16:1(9Z)/16:0) [Mitochondrial Outer Membrane] => PA(16:1(9Z)/16:0) [Mitochondrial Inner Membrane]
5. Cytidine triphosphate + PA(16:1(9Z)/16:0) => CDP-DG(16:1(9Z)/16:0) + Pyrophosphate; enzyme: Phosphatidate cytidylyltransferase 2 (Cds2); EC 2.7.7.41
6. CDP-DG(16:1(9Z)/16:0) + Glycerol 3-phosphate => Cytidine monophosphate + PGP(16:1(9Z)/16:0); enzyme: CDP-diacylglycerol--glycerol-3-phosphate 3-phosphatidyltransferase, mitochondrial (Pgs1); EC 2.7.8.5
7. PGP(16:1(9Z)/16:0) + Water => PG(16:1(9Z)/16:0) + Phosphate; enzyme: Phosphatidylglycerophosphatase and protein-tyrosine phosphatase 1 (Ptpmt1)
8. PG(16:1(9Z)/16:0) + CDP-DG(20:4(5Z,8Z,11Z,14Z)/16:1(9Z)) => Cytidine monophosphate + CL(16:1(9Z)/16:0/20:4(5Z,8Z,11Z,14Z)/16:1(9Z)); enzyme: Cardiolipin synthase (CMP-forming) (Crls1)

## Linked pathways
Glycolysis via Dihydroxyacetone phosphate

## Proteins
Glycerol-3-phosphate acyltransferase 1, mitochondrial (Gpam, Q61586); Phosphatidylglycerophosphatase and protein-tyrosine phosphatase 1 (Ptpmt1, Q66GT5); CDP-diacylglycerol--glycerol-3-phosphate 3-phosphatidyltransferase, mitochondrial (Pgs1, Q8BHF7); Phosphatidate cytidylyltransferase 2 (Cds2, Q99L43); 1-acyl-sn-glycerol-3-phosphate acyltransferase epsilon (Agpat5, Q9D1E8); Cardiolipin synthase (CMP-forming) (Crls1, Q80ZM8); Glycerol-3-phosphate dehydrogenase [NAD(+)], cytoplasmic (Gpd1, P13707)

## Metabolites
CDP-DG(16:1(9Z)/16:0); CDP-DG(20:4(5Z,8Z,11Z,14Z)/16:1(9Z)); CL(16:1(9Z)/16:0/20:4(5Z,8Z,11Z,14Z)/16:1(9Z)); Coenzyme A; Cytidine monophosphate; Cytidine triphosphate; Dihydroxyacetone phosphate; Glycerol 3-phosphate; Hydrogen Ion; LPA(16:1(9Z)/0:0); NAD; NADH; PA(16:1(9Z)/16:0); PG(16:1(9Z)/16:0); PGP(16:1(9Z)/16:0); Palmitoleyl-CoA; Palmityl-CoA; Phosphate; Pyrophosphate; Water

## Summary
Cardiolipin (CL) is an important component of the inner mitochondrial membrane where it constitutes about 20% of the total lipid composition. It is essential for the optimal function of numerous enzymes that are involved in mitochondrial energy metabolism (Wikipedia). Cardiolipin biosynthesis occurs mainly in the mitochondria, but there also exists an alternative synthesis route for CDP-diacylglycerol that takes place in the endoplasmic reticulum. This second route may supplement this pathway. All membrane-localized enzymes are coloured dark green in the image. First, dihydroxyacetone phosphate (or glycerone phosphate) from glycolysis is used by the cytosolic enzyme glycerol-3-phosphate dehydrogenase [NAD(+)] to synthesize sn-glycerol 3-phosphate. Second, the mitochondrial outer membrane enzyme glycerol-3-phosphate acyltransferase esterifies an acyl-group to the sn-1 position of sn-glycerol 3-phosphate to form 1-acyl-sn-glycerol 3-phosphate (lysophosphatidic acid or LPA). Third, the enzyme 1-acyl-sn-glycerol-3-phosphate acyltransferase converts LPA into phosphatidic acid (PA or 1,2-diacyl-sn-glycerol 3-phosphate) by esterifying an acyl-group to the sn-2 position of the glycerol backbone. PA is then transferred to the inner mitochondrial membrane to continue cardiolipin synthesis. Fourth, magnesium-dependent phosphatidate cytidylyltransferase catalyzes the conversion of PA into CDP-diacylglycerol. Fifth, CDP-diacylglycerol--glycerol-3-phosphate 3-phosphatidyltransferase synthesizes phosphatidylglycerophosphate (PGP). Sixth, phosphatidylglycerophosphatase and protein-tyrosine phosphatase dephosphorylates PGP to form phosphatidylglycerol (PG). Last, cardiolipin synthase catalyzes the synthesis of cardiolipin by transferring a phosphatidyl group from a second CDP-diacylglycerol to PG. It requires a divalent metal cation cofactor.